AGORA2 Bacillus cereus BAG4X2 1: Glycolysis/gluconeogenesis
Organism: Bacillus cereus BAG4X2 1
36 reactions and 70 genes.

- H2O + Salicin 6-phosphate => 2-(Hydroxymethyl)phenol + D-Glucose 6-phosphate in the cytosol. 6-phospho-beta-glucosidase (EC 3.2.1.86), encoded by WP_000933780.1 or IEA_RS22310 or WP_000048730.1 or IEA_RS27210 or WP_000145770.1 or IEA_RS02190.
- D-Glucose 6-phosphate <=> beta-D-glucose 6-phosphate in the cytosol. alpha-D-Glucose 6-phosphate ketol-isomerase (EC 5.3.1.9), encoded by WP_000103665.1 or IEA_RS03570.
- beta-D-glucose 6-phosphate <=> D-Fructose 6-phosphate in the cytosol. beta-D-Glucose 6-phosphate ketol-isomerase (EC 5.3.1.9), encoded by IEA_RS03570 or WP_000103665.1.
- ATP + D-Fructose 6-phosphate => ADP + D-Fructose 1,6-bisphosphate + H+ in the cytosol. Phosphofructokinase (EC 2.7.1.11), encoded by 1053187.3.1007_22.peg.
- D-Fructose 1,6-bisphosphate <=> Dihydroxyacetone phosphate + Glyceraldehyde 3-phosphate in the cytosol. Fructose-Bisphosphate Aldolase (EC 4.1.2.13), encoded by 1053187.3.298_5.peg.
- Dihydroxyacetone phosphate <=> Glyceraldehyde 3-phosphate in the cytosol. Triose-Phosphate Isomerase (EC 5.3.1.1), encoded by 1053187.3.504_45.peg.
- Glyceraldehyde 3-phosphate + H2O + NADP+ => 3-Phospho-D-glycerate + 2 H+ + NADPH in the cytosol. glyceraldehyde-3-phosphate dehydrogenase (NADP+) irreversible, encoded by IEA_RS22775.
- 3-Phospho-D-glycerate + ATP <=> 3-Phospho-D-glyceroyl phosphate + ADP in the cytosol. Phosphoglycerate Kinase (EC 2.7.2.3), encoded by 1053187.3.503_30.peg.
- 3-Phospho-D-glyceroyl phosphate <=> 2,3-bisphosphonato-D-glycerate(5-) + H+ in the cytosol. Diphosphoglyceromutase (EC 5.4.2.4), encoded by IEA_RS06650.
- Glyceraldehyde 3-phosphate + NAD+ + phosphate <=> 3-Phospho-D-glyceroyl phosphate + H+ + NADH in the cytosol. Glyceraldehyde-3-Phosphate Dehydrogenase (EC 1.2.1.12, 1.2.1.59), encoded by 1053187.3.502_11.peg.
- Glyceraldehyde 3-phosphate + NADP+ + phosphate <=> 3-Phospho-D-glyceroyl phosphate + H+ + NADPH in the cytosol. D-Glyceraldehyde-3-phosphate:NADP+ oxidoreductase(phosphorylating) (EC 1.2.1.13, 1.2.1.59), encoded by 1053187.3.1025_15.peg or 1053187.3.4549_12.peg or 1053187.3.4629_12.peg.
- D-Glycerate 2-phosphate <=> 3-Phospho-D-glycerate in the cytosol. Phosphoglycerate Mutase (EC 5.4.2.1, 5.4.2.11, 5.4.2.12), encoded by 1053187.3.3139_33.peg or 1053187.3.505_34.peg.
- D-Fructose 1,6-bisphosphate + H2O => D-Fructose 6-phosphate + phosphate in the cytosol. Fructose-Bisphosphatase (EC 3.1.3.11), encoded by 1053187.3.301_10.peg or 1053187.3.658_10.peg.
- D-Glucose 6-phosphate <=> D-Fructose 6-phosphate in the cytosol. Glucose-6-Phosphate Isomerase (EC 5.3.1.9), encoded by 1053187.3.721_27.peg.
- D-Glucose 1-phosphate <=> D-Glucose 6-phosphate in the cytosol. Phosphoglucomutase (EC 5.4.2.2, 5.4.2.5, 5.4.2.8), encoded by WP_001104199.1.
- H2O + Salicin 6-phosphate => 2-(Hydroxymethyl)phenol + beta-D-glucose 6-phosphate in the cytosol. Salicin 6 phosphate glucohydrolase (EC 3.2.1.86), encoded by (IEA_RS22310 or WP_000933780.1 or WP_000048730.1 or IEA_RS02190 or WP_000145770.1 or IEA_RS27210) or (IEA_RS02190 or IEA_RS27210 or WP_000145770.1 or WP_000933780.1 or WP_000048730.1 or IEA_RS22310).
- Arbutin 6-phosphate + H2O => D-Glucose 6-phosphate + Hydroquinone in the cytosol. Arbutin 6-phosphate glucohydrolase (EC 3.2.1.86), encoded by IEA_RS02190 or IEA_RS27210 or WP_000145770.1 or WP_000933780.1 or IEA_RS22310 or WP_000048730.1.
- Arbutin 6-phosphate + H2O => beta-D-glucose 6-phosphate + Hydroquinone in the cytosol. Arbutin 6-phosphate glucohydrolase (EC 3.2.1.86), encoded by (IEA_RS22310 or WP_000933780.1 or WP_000048730.1 or IEA_RS02190 or WP_000145770.1 or IEA_RS27210) or (WP_000933780.1 or IEA_RS22310 or WP_000048730.1 or WP_000145770.1 or IEA_RS27210 or IEA_RS02190).
- Ethanol + NAD+ <=> Acetaldehyde + H+ + NADH in the cytosol. alcohol dehydrogenase (ethanol) (EC 1.1.1.1, 1.1.1.71), encoded by (WP_001215030.1 or IEA_RS16465 or IEA_RS14570 or IEA_RS06145 or WP_000645240.1 or WP_001158487.1 or WP_000643940.1) or (WP_001215030.1 or WP_000645240.1 or WP_001158487.1 or WP_000643940.1 or IEA_RS14570 or IEA_RS16465 or IEA_RS06145).
- Acetaldehyde + H2O + NAD+ => Acetate + 2 H+ + NADH in the cytosol. Aldehyde Dehydrogenase (Acetaldehyde, NAD) (EC 1.2.1.3, 1.2.1.5), encoded by IEA_RS20880 or IEA_RS22385 or WP_000028365.1 or IEA_RS10440 or WP_000716471.1 or WP_000227308.1.
- Acetate + ATP + CoA => Acetyl-CoA + AMP + Diphosphate in the cytosol. Acetyl Coenzyme A Synthetase (EC 6.2.1.1), encoded by IEA_RS04750.
- S-Acetyldihydrolipoamide + CoA <=> Acetyl-CoA + dihydrolipoamide in the cytosol. pyruvate dehydrogenase (dihydrolipoamide) reversible (EC 2.3.1.12), encoded by IEA_RS08210 or IEA_RS14020.
- dihydrolipoamide + NAD+ => H+ + lipoamide + NADH in the cytosol. pyruvate dehydrogenase (dihydrolipoamide dehydrogenase) (EC 1.8.1.4), encoded by IEA_RS07235 or IEA_RS08215 or IEA_RS14025.
- Acetaldehyde + Thiamine diphosphate <=> Hydroxy ethyl Thiamin diphosphate in the cytosol. Thiamin diphosphate carboxylase, encoded by IEA_RS15500 or IEA_RS15500.
- D-Glyceraldehyde + H2O + NAD+ => D-glycerate + 2 H+ + NADH in the cytosol. aldehyde dehydrogenase D glyceraldehyde NAD, encoded by WP_000716471.1 or WP_000028365.1 or IEA_RS10440 or WP_000227308.1 or IEA_RS20880 or IEA_RS22385.
- 6-Phospho-beta-D-glucosyl-(1,4)-D-glucose + H2O => D-Glucose 6-phosphate + D-glucose in the cytosol. 6-phospho-beta-glucosidase (EC 3.2.1.86), encoded by (IEA_RS02190 or WP_000145770.1 or IEA_RS27210 or WP_000048730.1 or WP_000933780.1 or IEA_RS22310) or (WP_000048730.1 or WP_000933780.1 or IEA_RS22310 or WP_000145770.1 or IEA_RS27210 or IEA_RS02190).
- ATP + D-glucose => ADP + D-Glucose 6-phosphate + H+ in the cytosol. Hexokinase (D-Glucose:ATP) (EC 2.7.1.1, 2.7.1.2), encoded by WP_000391709.1 or IEA_RS06670.
- D-Glycerate 2-phosphate <=> H2O + Phosphoenolpyruvate in the cytosol. Enolase (EC 4.2.1.11), encoded by 1053187.3.506_3.peg.
- ADP + H+ + Phosphoenolpyruvate => ATP + Pyruvate in the cytosol. Pyruvate Kinase (EC 2.7.1.40), encoded by 1053187.3.1008_36.peg or 1053187.3.2312_36.peg.
- L-lactate + NAD+ <=> H+ + NADH + Pyruvate in the cytosol. L-Lactate Dehydrogenase (EC 1.1.1.27), encoded by (IEA_RS03705 or IEA_RS03100 or IEA_RS17950 or WP_000828231.1 or WP_000715319.1 or WP_000715347.1) or (WP_000828231.1 or IEA_RS17950 or IEA_RS03100 or IEA_RS03705 or WP_000715347.1 or WP_000715319.1).
- ATP + H2O + Pyruvate => AMP + 2 H+ + Phosphoenolpyruvate + phosphate in the cytosol. phosphoenolpyruvate synthase (EC 2.7.9.2), encoded by IEA_RS12395 or WP_000094172.1.
- ATP + D-Fructose 1-phosphate => ADP + D-Fructose 1,6-bisphosphate + H+ in the cytosol. fructose-1-phosphate kinase (EC 2.7.1.56), encoded by (IEA_RS09515 or WP_000640839.1) and unknown gene.
- ATP + D-Glucose 1-phosphate + H+ => ADP alpha-D-glucoside(2-) + Diphosphate in the cytosol. glucose-1-phosphate adenylyltransferase (EC 2.7.7.27), encoded by (IEA_RS03725 or WP_000057608.1 or WP_000504178.1) and IEA_RS03730.
- ATP + beta D-glucose => ADP + beta-D-glucose 6-phosphate + H+ in the cytosol. ATPD-glucose 6-phosphotransferase (EC 2.7.1.1), encoded by WP_000391709.1 or IEA_RS06670.
- 3-Phospho-D-erythronate <=> H2O + Phosphoenol-4-deoxy-3-tetrulosonate in the cytosol. 3-Phospho-D-erythronate hydro-lyase, encoded by WP_000403448.1 or IEA_RS03800.
- ATP + D-Tagatose 6-phosphate => ADP + H+ + D-Tagatose 1,6-biphosphate in the cytosol. Phosphofructokinase (EC 2.7.1.11), encoded by ((WP_000640839.1 or IEA_RS09515) and unknown gene) or IEA_RS05080 or (IEA_RS00670 or WP_000148219.1 or IEA_RS00675) or WP_002092934.1.